Th1_Cell_SpecificModel (HelikarLab/COMO): Transport, extracellular (part 4 of 5)
Organism: Homo sapiens
750 reactions and 110 genes.

- Hexanoate (N-C6:0) [cytoplasm] <=> Hexanoate (N-C6:0) [extracellular]. Transport of Hexanoate (N-C6:0), Extracellular, no gene assigned. No evidence found for such reaction, added for resolving deadend
- Hexanoyl Coenzyme A (N-C6:0Coenzyme A) [cytoplasm] <=> Hexanoyl Coenzyme A (N-C6:0Coenzyme A) [extracellular]. Transport of Hexanoate, Cytosol, no gene assigned.
- Isocitric Acid [extracellular] <=> Isocitric Acid [cytoplasm]. Transport of Isocitrate, no gene assigned.
- Inosine-5'-Monophosphate [extracellular] <=> Inosine-5'-Monophosphate [cytoplasm]. Transport of IMP, no gene assigned.
- Indole-3-Acetate [cytoplasm] <=> Indole-3-Acetate [extracellular]. Transport of Indole-3-Acetate, no gene assigned. no evidence for such reaction, diffusion is assumed.
- Inosine [extracellular] <=> Inosine [cytoplasm]. Transport of Inosine (Diffusion), encoded by SLC29A2 or SLC29A1.
- Myo-Inositol [extracellular] + Sodium [extracellular] <=> Myo-Inositol [cytoplasm] + Sodium [cytoplasm]. Transport of Inositol via Sodium Symport, encoded by SLC5A3.
- Kynurenic Acid [extracellular] <=> Kynurenic Acid [cytoplasm]. Transport of Kynurenic Acid, no gene assigned.
- Lanosterol [cytoplasm] => Lanosterol [extracellular]. Transport of Lanosterol, no gene assigned. Lipids, retinyl palmitate, squalene and non-cholesterol sterols were measured at baseline and after 3, 4, 6, 9, 12 and 24 h postprandially in plasma, chylomicron, VLDL and VLDL bottom and, in six randomly chosen subjects, also in IDL, LDL and HDL. In the fasting samples, squalene was mainly transported in LDL and HDL, whereas in squalene-supplemented postprandium most of squalene was carried in the triglyceride-rich lipoproteins. Postprandial squalene and retinyl palmitate curves closely resembled each other. After the squalene-enriched dietary fat load, squalene was significantly increased co
- ATP [cytoplasm] + H2O [cytoplasm] + W-Carboxy Leukotriene B4 [cytoplasm] => ADP [cytoplasm] + H+ [cytoplasm] + W-Carboxy Leukotriene B4 [extracellular] + Orthophosphate [cytoplasm]. Transport of W-Carboxy Leukotriene B4, Active Transport, no gene assigned. The transport of leukotriene C4 (LTC4) in membrane vesicles prepared from KCP-4 cells was facilitated by an ATP-dependent pump that appeared very similar to the GS-X pump. Transport mechanism similar to LTC4 is assumed.
- ATP [cytoplasm] + H2O [cytoplasm] + W-Hydroxyl Leukotriene B4 [cytoplasm] => ADP [cytoplasm] + H+ [cytoplasm] + W-Hydroxyl Leukotriene B4 [extracellular] + Orthophosphate [cytoplasm]. Transport of W-Hydroxyl Leukotriene B4, Active Transport, no gene assigned. The transport of leukotriene C4 (LTC4) in membrane vesicles prepared from KCP-4 cells was facilitated by an ATP-dependent pump that appeared very similar to the GS-X pump. Transport mechanism similar to LTC4 is assumed.
- L-Homocystine [cytoplasm] <=> L-Homocystine [extracellular]. Transport of Homocystine, no gene assigned.
- 6Z,9Z-Octadecadienoylcarnitine [extracellular] <=> 6Z,9Z-Octadecadienoylcarnitine [cytoplasm]. Transport of 6Z,9Z-Octadecadienoylcarnitine, no gene assigned. Added during debugging the metabolomic data sets, to enable their uptake by kidney only, and not other organs.
- Linoelaidic Acid (All Trans C18:2) [extracellular] <=> Linoelaidic Acid (All Trans C18:2) [cytoplasm]. Fatty Acid Transport via Diffusion, no gene assigned.
- Linoleyl Carnitine [cytoplasm] + Sodium [cytoplasm] <=> Linoleyl Carnitine [extracellular] + Sodium [extracellular]. Transport of Linoleyl Carnitine, Sodium Symport, no gene assigned. acylarnitine transport by sodium symport
- Linoleyl Carnitine [cytoplasm] <=> Linoleyl Carnitine [extracellular]. Transport of Linoleyl Carnitine, Diffusion, no gene assigned.
- H+ [extracellular] + Lipoamide [extracellular] <=> H+ [cytoplasm] + Lipoamide [cytoplasm]. Lipoamide Transport, no gene assigned.
- 1-Acyl-Sn-Glycero-3-Phosphocholine [extracellular] <=> 1-Acyl-Sn-Glycero-3-Phosphocholine [cytoplasm]. Lysophosphatidylcholine Transport, no gene assigned.
- L-Pipecolic Acid [cytoplasm] + Sodium [cytoplasm] <=> L-Pipecolic Acid [extracellular] + Sodium [extracellular]. Transport of L-Pipecolic Acid by Sodium Symport, Extracellular, no gene assigned.
- ATP [cytoplasm] + H2O [cytoplasm] + 5Alpha-Cholest-7-En-3Beta-Ol [cytoplasm] => ADP [cytoplasm] + H+ [cytoplasm] + 5Alpha-Cholest-7-En-3Beta-Ol [extracellular] + Orthophosphate [cytoplasm]. Transport of Lathosterol, Energy Dependant, no gene assigned. no evidence for such reaction,similar transport mechanism is assumed, as Lathosterol is cholesterol precursor.
- 5Alpha-Cholest-7-En-3Beta-Ol [cytoplasm] <=> 5Alpha-Cholest-7-En-3Beta-Ol [extracellular]. Transport of Lathosterol, Diffusion, no gene assigned. no evidence for such reaction,diffusion is assumed.
- L-Lysine [extracellular] => L-Lysine [cytoplasm]. Transport of L-Lysine via Diffusion, encoded by SLC7A1 or SLC7A2 or SLC38A4 or SLC7A3.
- (S)-Malate [extracellular] <=> (S)-Malate [cytoplasm]. Transport of L-Malate, no gene assigned.
- Maltose [extracellular] <=> Maltose [cytoplasm]. Maltose Transport (Uniport), encoded by SLC2A3.
- Maltotetraose [extracellular] <=> Maltotetraose [cytoplasm]. Transport of Maltotetraose, Reversible, no gene assigned. curation of Harvey. Addition of new rxns to Recon for enabling accurate whole-body physiology. Genes/proteins for the metabolic reactions occurance in the respective organ come from Human proteome data by Kim et al. Corresponding metabolites needed to be mentioned with transport reactions.
- D-Mannose [extracellular] <=> D-Mannose [cytoplasm]. Mannose Transport (Uniport), encoded by SLC2A1 or SLC2A3 or SLC2A2.
- Melatonin [cytoplasm] => Melatonin [extracellular]. Melatonin Diffusion, Cytosol, no gene assigned. Alliphatic metabolite which facilitates passive diffusion across cell membranes.Largely synthsied by the pineal gland and released through passive diffusion. Secretion of melatonin is proposed to also occurs in other tissues.
- Methanol [extracellular] <=> Methanol [cytoplasm]. Methanol Diffusion, no gene assigned.
- 3-Mercaptolactate-Cysteine Disulfide [cytoplasm] => 3-Mercaptolactate-Cysteine Disulfide [extracellular]. 3-Mercaptolactate-Cysteine Disulfide Transport, Extracellular, no gene assigned. PMID 6945862. excretion of 3-mercaptolactate-cysteine disulfide (PMID: 6945862)  MM
- Methyl-Succinate [cytoplasm] => Methyl-Succinate [extracellular]. Transport of Methyl-Succinate, no gene assigned. no evidence found for such reaction, but detected in urine (HMDB01844)
- (R)-Mevalonate [cytoplasm] <=> (R)-Mevalonate [extracellular]. Transport of (R)-Mevalonate, no gene assigned. The transport of mevalonate resembled that of other anions in that it was inhibitable by DIDS. It seems unlikely that this transport requires gradients of K+, H, or Na+ because the ionophores valinomycin (40), 1799 (41), and monensin (40) had little effect on transport activity. We have not yet determined if other ions are required for the enhanced mevalonate uptake. Definitive proof for the expression of a transporter (in contrast to increased cellular metabolism or decreased mevalonate efflux) and its detailed characterization will require uncoupling transport and metabolic processes by part
- Menaquinone-10 [cytoplasm] <=> Menaquinone-10 [extracellular]. Menaquinone Secretion/ Uptake (Menaquinone 10), no gene assigned. Systematic prediction of health-relevant human-microbial co-metabolism through a computational framework
- Menaquinone-11 [cytoplasm] <=> Menaquinone-11 [extracellular]. Menaquinone Secretion/ Uptake (Menaquinone 11), no gene assigned. Systematic prediction of health-relevant human-microbial co-metabolism through a computational framework
- Menaquinone-7 [cytoplasm] <=> Menaquinone-7 [extracellular]. Menaquinone Secretion/ Uptake (Menaquinone 7), no gene assigned. Systematic prediction of health-relevant human-microbial co-metabolism through a computational framework
- Menaquinone-8 [cytoplasm] <=> Menaquinone-8 [extracellular]. Menaquinone Secretion/ Uptake (Menaquinone 8), no gene assigned. Systematic prediction of health-relevant human-microbial co-metabolism through a computational framework
- Menaquinone-9 [cytoplasm] <=> Menaquinone-9 [extracellular]. Menaquinone Secretion/ Uptake (Menaquinone 9), no gene assigned. Systematic prediction of health-relevant human-microbial co-metabolism through a computational framework
- ATP [cytoplasm] + H2O [cytoplasm] + 5,10-Methylenetetrahydrofolate [cytoplasm] => ADP [cytoplasm] + H+ [cytoplasm] + 5,10-Methylenetetrahydrofolate [extracellular] + Orthophosphate [cytoplasm]. Transport by ABCa11 into Extracellular Space, encoded by ABCC11 or ABCC1 or ABCC2 or ABCB4 or ABCC4 or ABCC5 or ABCG2. added folate transporter
- Methylglyoxal [cytoplasm] => Methylglyoxal [extracellular]. Methylglyoxal Transport (Cytosol to Extracellular), no gene assigned.
- Mevalonate-Lactone [cytoplasm] => Mevalonate-Lactone [extracellular]. Transport of Mevalonate-Lactone, no gene assigned. no evidence found for such a reaction, diffusion is assuemd as detected in urine.
- N-Acetyl-L-Aspartate [cytoplasm] + 3 Sodium [cytoplasm] <=> N-Acetyl-L-Aspartate [extracellular] + 3 Sodium [extracellular]. Transport of N-Acetyl-L-Aspartate, no gene assigned. We investigated in the present study the transport characteristics of N-acetyl-L-aspartate in primary cultures of astrocytes from rat cerebral cortex and the involvement of NA+-coupled high-affinity carboxylate transporter NaC3 (formerly known as NaDC3) responsible for N-acetyl-L-aspartate transport. NA+-activation kinetics revealed that the NA+ to-N-acetyl-L-aspartate stoichiometry was 3 : 1 and concentration of Na+ necessary for half-maximal transport (KNA m) was 70 mm. NA+-dependent N-acetyl-L-aspartate transport was competitively inhibited by succinate with an inhibitory constant (Ki) of 1
- N-Acetylvanilalanine [cytoplasm] => N-Acetylvanilalanine [extracellular]. Secretion of Acetyl-Vanilalanine, no gene assigned. Aromatic l-aminoacid decarboxylase (AADC) deficiency is a neurotransmitter defect leading to a combined deficiency of catecholamines and serotonin. Patients are usually detected in infancy due to developmental delay, hypotonia, and extrapyramidal movements. Diagnosis is based on an abnormal neurotransmitter metabolite profile in CSF and reduced AADC activity in plasma. An elevation of vanillactic acid (VLA) has been described as the only abnormality detected in organic acid analysis (OA) of urine. We report a patient who presented in the neonatal period with lethargy, hypotonia, metabolic acid
- ATP [cytoplasm] + H2O [cytoplasm] + Potassium [extracellular] + Sodium [cytoplasm] => ADP [cytoplasm] + H+ [cytoplasm] + Potassium [cytoplasm] + Sodium [extracellular] + Orthophosphate [cytoplasm]. Na+/K+ Exchanging ATPase (EC 3.6.3.9), encoded by ((ATP1B1) and (ATP1A3)) or ((ATP1A2) and (ATP1B4)) or ((ATP1B3) and (ATP1A1)) or ((ATP1B1) and (ATP1A4)) or ((ATP1B2) and (ATP1A3)) or ((ATP1B2) and (ATP1A1)) or ((ATP1B2) and (ATP1A2)) or ((ATP1B1) and (ATP1A1)) or ((ATP1B4) and (ATP1A1)) or ((ATP1A4) and (ATP1B4)) or ((ATP1B1) and (ATP1A2)). AMF TDV (8/25/2005, stoichiometry changed)
- Sodium [extracellular] <=> Sodium [cytoplasm]. Sodium Transport (Uniport), encoded by SLC5A3 or SLC5A1 or SLC5A5.
- Nicotinamide [extracellular] => Nicotinamide [cytoplasm]. Uptake of Nicotinamide Acid, no gene assigned. SAB mechanism copied from nac--not certain
- Ammonium [extracellular] <=> Ammonium [cytoplasm]. Transport of Ammonium ion, no gene assigned. taken from adipocyte model
- Nicotinate D-Ribonucleotide [extracellular] <=> Nicotinate D-Ribonucleotide [cytoplasm]. Transport of Nicotinate D-Ribonucleotide, no gene assigned.
- Superoxide [cytoplasm] <=> Superoxide [extracellular]. Transport of peroxide Anion via Diffusion, Extracellular, no gene assigned.
- Oxygen [extracellular] <=> Oxygen [cytoplasm]. O2 Transport (Diffusion), no gene assigned. tv renamed from O2TP to O2t to avoid confusion with transport reaction from cytosol to peroxisome NCD
- H+ [cytoplasm] + Oxaloacetate [cytoplasm] <=> H+ [extracellular] + Oxaloacetate [extracellular]. Transport of Oxaloacetate, Proton Symport, no gene assigned. I therefore point out that, if only oxaloacetate is to be transported from the mitochondrial matrix to the cytosol, then it is necessary to also make use of other carrier proteins in the inner mitochondrial membrane, namely, the dicarboxylate transporter and the phosphate transporter.
- Octanoate (N-C8:0) [extracellular] <=> Octanoate (N-C8:0) [cytoplasm]. Octanoate Transport via Diffusion, no gene assigned.
- L-Oleoylcarnitine [extracellular] <=> L-Oleoylcarnitine [cytoplasm]. Transport of L-Oleoylcarnitine, no gene assigned. Added during debugging the metabolomic data sets, to enable their uptake by kidney only, and not other organs.
- Orotidine 5'-Phosphate [extracellular] <=> Orotidine 5'-Phosphate [cytoplasm]. Transport of Orotidylic Acid, no gene assigned.
- H+ [extracellular] + Orotate [extracellular] => H+ [cytoplasm] + Orotate [cytoplasm]. Orotate Transporter, no gene assigned. taken from RBC model
- Orotate [extracellular] <=> Orotate [cytoplasm]. Postulated Transport Reaction, no gene assigned.
- Phenylacetate [cytoplasm] <=> Phenylacetate [extracellular]. Transport of Phenylacetate by Diffusion, no gene assigned. no evidence for such reaction,diffusion is assumed.
- 1-Phosphatidyl-1D-Myo-Inositol [cytoplasm] => 1-Phosphatidyl-1D-Myo-Inositol [extracellular]. Transport of 1-Phosphatidyl-1D-Myo-Inositol, no gene assigned. The data also clearly demonstrate that the efficiency of Fe and Zn transfer across the epithelial barrier can be decreased by lesser phosphorylated derivatives of IPo- This effect is largely dependent on the degree of phosphorylation of inositol. Finally, the results raise the possibility that intestinal cells may take up inositol phosphate-metal complexes that require cellular metabolism before the micronutrients can be transferred across the basolateral surface to complete the process of absorption.
- 1-Palmitoylglycerophosphoinositol [cytoplasm] => 1-Palmitoylglycerophosphoinositol [extracellular]. Transport of 1-Palmitoylglycerophosphoinositol, no gene assigned. The data also clearly demonstrate that the efficiency of Fe and Zn transfer across the epithelial barrier can be decreased by lesser phosphorylated derivatives of IPo- This effect is largely dependent on the degree of phosphorylation of inositol. Finally, the results raise the possibility that intestinal cells may take up inositol phosphate-metal complexes that require cellular metabolism before the micronutrients can be transferred across the basolateral surface to complete the process of absorption.
- 1-Arachidonoylglycerophosphoinositol [cytoplasm] => 1-Arachidonoylglycerophosphoinositol [extracellular]. Transport of 1-Arachidonoylglycerophosphoinositol, no gene assigned. The data also clearly demonstrate that the efficiency of Fe and Zn transfer across the epithelial barrier can be decreased by lesser phosphorylated derivatives of IPo- This effect is largely dependent on the degree of phosphorylation of inositol. Finally, the results raise the possibility that intestinal cells may take up inositol phosphate-metal complexes that require cellular metabolism before the micronutrients can be transferred across the basolateral surface to complete the process of absorption.
- 2-Palmitoylglycerophosphocholine [extracellular] <=> 2-Palmitoylglycerophosphocholine [cytoplasm]. Transport of 2-Palmitoylglycerophosphocholine, no gene assigned. Added during debugging the metabolomic data sets, to enable their uptake by kidney and flux consistency in blood circulation.
- Phosphatidylcholine [cytoplasm] => Phosphatidylcholine [extracellular]. Transport of Phosphatidylcholine, no gene assigned. transported in chylomicrons into lymph
- Lysopc A C26:1 (Delta 5) [extracellular] <=> Lysopc A C26:1 (Delta 5) [cytoplasm]. Transport of Lysopc A C26:1 (Delta 5), no gene assigned. Added during debugging the metabolomic data sets, to enable their uptake by kidney and flux consistency in blood circulation.
- Lysopc A C28:0 [extracellular] <=> Lysopc A C28:0 [cytoplasm]. Transport of Lysopc A C28:0, no gene assigned. Added during debugging the metabolomic data sets, to enable their uptake by kidney and flux consistency in blood circulation.
- Lysopc A C28:1 (Delta 5) [extracellular] <=> Lysopc A C28:1 (Delta 5) [cytoplasm]. Transport of Lysopc A C28:1 (Delta 5), no gene assigned. Added during debugging the metabolomic data sets, to enable their uptake by kidney and flux consistency in blood circulation.
- Phosphocreatine [cytoplasm] <=> Phosphocreatine [extracellular]. Transport of Creatine Phosphate, Extracellular (Assumed Diffusion), no gene assigned.
- 1-Docosatetraenoyglycerophosphoethanolamine (22:4, Delta 7, 10, 13, 16) [extracellular] <=> 1-Docosatetraenoyglycerophosphoethanolamine (22:4, Delta 7, 10, 13, 16) [cytoplasm]. Transport of 1-Docosatetraenoyglycerophosphoethanolamine (22:4, Delta 7, 10, 13, 16), no gene assigned. Added during debugging the metabolomic data sets, to enable their uptake by kidney and flux consistency in blood circulation.
- Phosphatidylglycerol [extracellular] <=> Phosphatidylglycerol [cytoplasm]. Phosphatidylglycerol Transport, no gene assigned.
- Phenylacetylglycine [cytoplasm] <=> Phenylacetylglycine [extracellular]. Transport of Phenylacetylglycine, Extracellular, no gene assigned.
- (2S)-4-Carbamoyl-2-(2-Phenylacetamido)Butanoate [cytoplasm] <=> (2S)-4-Carbamoyl-2-(2-Phenylacetamido)Butanoate [extracellular]. Pheacgln Extracellular Transport via Diffusion, no gene assigned.
- H+ [cytoplasm] + Phenyllactate [cytoplasm] <=> H+ [extracellular] + Phenyllactate [extracellular]. Transport of Phenyl Lactate, no gene assigned. similar transport mechanism as pyruvate is assumed. No evidence for such reaction
- H+ [extracellular] + Keto-Phenylpyruvate [extracellular] <=> H+ [cytoplasm] + Keto-Phenylpyruvate [cytoplasm]. Transport of Phenylpyruvate via Proton Symport, encoded by SLC16A1 or SLC16A7 or SLC16A3.
- Phytanate [extracellular] <=> Phytanate [cytoplasm]. Fatty Acid Transport via Diffusion, no gene assigned.
- H+ [extracellular] + Orthophosphate [extracellular] <=> H+ [cytoplasm] + Orthophosphate [cytoplasm]. Transport of Orthophosphate, no gene assigned. taken from adipocyte model
- 1.5 Sodium [extracellular] + Orthophosphate [extracellular] <=> 1.5 Sodium [cytoplasm] + Orthophosphate [cytoplasm]. Phosphate Transport In/Out via Na+ Symporter, encoded by SLC20A1 or SLC20A2.
- L-Palmitoylcarnitine [extracellular] <=> L-Palmitoylcarnitine [cytoplasm]. Transport of L-Palmitoylcarnitine, no gene assigned. Added during debugging the metabolomic data sets, to enable their uptake by kidney only, and not other organs.
- H2O + Pantetheine => Cysteamine + (R)-Pantothenate in the extracellular. (R)-Pantetheine Amidohydrolase (EC 3.5.1.92), no gene assigned.
- Cysteamine + Oxygen => H+ + Hypotaurine in the extracellular. Cysteamine:Oxygen Oxidoreductase, Extracellular (EC 1.13.11.19), no gene assigned.
- 2 Sodium [extracellular] + (R)-Pantothenate [extracellular] => 2 Sodium [cytoplasm] + (R)-Pantothenate [cytoplasm]. HMR_9607, encoded by SLC5A6.
- (R)-Pantothenate [cytoplasm] => (R)-Pantothenate [extracellular]. Release of Pantothenate, no gene assigned. not much is known about the pantothenic acid exit across the basolateral membrane. Diffusion reaction is hypothetical. However, uptake of pantothenate by RBCs takes place by simple diffusion (G.F.M. Ball (2006) Vitamins their role in the human body, Blackwell publishing, chapter 15, page 329.).
- ATP [cytoplasm] + H2O [cytoplasm] + Sodium [extracellular] + (R)-Pantothenate [extracellular] => ADP [cytoplasm] + H+ [cytoplasm] + Sodium [cytoplasm] + Orthophosphate [cytoplasm] + (R)-Pantothenate [cytoplasm]. Pantothenate Sodium Symporter Ii, encoded by SLC5A6. _01-25-05 based on Wang et al., JBC, 1999,1 274(21), 14875-14888. IT 03-07-05:replaced IT: now based on  Balamurugan et al, 2005, Am J Physiol Renal Physiol, 288, F823-831,2005
- Sodium [extracellular] + (R)-Pantothenate [extracellular] <=> Sodium [cytoplasm] + (R)-Pantothenate [cytoplasm]. Active Transport, no gene assigned.
- ATP [cytoplasm] + H2O [cytoplasm] + 2 Sodium [extracellular] + (R)-Pantothenate [extracellular] => ADP [cytoplasm] + H+ [cytoplasm] + 2 Sodium [cytoplasm] + Orthophosphate [cytoplasm] + (R)-Pantothenate [cytoplasm]. Pantothenate Sodium Symporter Ii, encoded by SLC5A6.
- Porphobilinogen [cytoplasm] <=> Porphobilinogen [extracellular]. Assumed Passive Diffusion into Extracellular Space, no gene assigned. no evidence found for specific transporter
- ATP [cytoplasm] + H2O [cytoplasm] + Pristanic Acid [cytoplasm] => ADP [cytoplasm] + H+ [cytoplasm] + Orthophosphate [cytoplasm] + Pristanic Acid [extracellular]. Transport (ATP-Dependent) into Extracellular Space, no gene assigned. Energy required for efflux of long chain fatty acids. We surmised that E. coli already possesses the ability to secrete FFA via native drug efflux pumps or other transport machinery and sought to identify the genes responsible in this study such that they could be overexpressed to allow improved production of FFA.
- L-Prolinylglycine [cytoplasm] <=> L-Prolinylglycine [extracellular]. Transport of Prolylglycine, no gene assigned. curation of Harvey. Addition of new rxns to Recon for enabling accurate whole-body physiology. Genes/proteins for the metabolic reactions occurance in the respective organ come from Human proteome data by Kim et al. Corresponding metabolites needed to be mentioned with transport reactions.
- O-Phospho-L-Serine [cytoplasm] <=> O-Phospho-L-Serine [extracellular]. Transport of O-Phospho-L-Serine, Diffusion, no gene assigned. no evidence for such reaction,diffusion is assumed.
- ATP [cytoplasm] + H2O [cytoplasm] + Phosphatidylserine [extracellular] => ADP [cytoplasm] + H+ [cytoplasm] + Orthophosphate [cytoplasm] + Phosphatidylserine [cytoplasm]. Phosphatidylserine Flippase, encoded by ATP8A1 or ATP10A. PMID 10856717. See PMID: 10856717 - flippase activity NJ
- Phosphatidylserine [extracellular] <=> Phosphatidylserine [cytoplasm]. Transport of Phosphatidylserine, no gene assigned.
- Putrescine [extracellular] <=> Putrescine [cytoplasm]. Diffusion of Putriscine into the Endothelial Cells, no gene assigned. putriscine uptake by the cells via passive diffusion, reported to be more rapid at the basolateral side.
- Pentadecanoic Acid [extracellular] <=> Pentadecanoic Acid [cytoplasm]. Fatty Acid Transport via Diffusion, no gene assigned.
- ATP + H+ + Pantetheine 4-Phosphate => Dephospho Coenzyme A + Diphosphate in the extracellular. Phosphopantetheine Adenylyltransferase, Extracellular (EC 2.7.7.3), no gene assigned.
- Pyridoxamine [extracellular] <=> Pyridoxamine [cytoplasm]. Transport of Pyridoxamine via Diffusion, no gene assigned.
- Pyridoxine [extracellular] <=> Pyridoxine [cytoplasm]. Transport of Pyridoxine via Diffusion, no gene assigned.
- Pyridoxal [extracellular] <=> Pyridoxal [cytoplasm]. Transport of Pyridoxal, no gene assigned.
- H+ [extracellular] + Pyruvate [extracellular] <=> H+ [cytoplasm] + Pyruvate [cytoplasm]. Transport of Pyruvate Reversible via Proton Symport, encoded by SLC16A3 or SLC16A7 or SLC16A1.
- Ubiquinol-10 [cytoplasm] <=> Ubiquinol-10 [extracellular]. Transport of Ubiquinol into Lymph, no gene assigned. plasma concentration of ubiquinol indicates healthy state of an individual.
- CO2 + 5,10-Methylenetetrahydrofolate + NADH + Ammonium => Glycine + NAD+ + 5,6,7,8-Tetrahydrofolate in the mitochondrion. Glycine Synthase (Ec 2.1.2.10), encoded by AMT.
- FAD [extracellular] <=> FAD [cytoplasm]. Facilitated Diffusion, no gene assigned.
- Pyridoxal 5-Phosphate [extracellular] <=> Pyridoxal 5-Phosphate [cytoplasm]. Diffusion, no gene assigned.
- Acetate [extracellular] + Sodium [extracellular] => Acetate [cytoplasm] + Sodium [cytoplasm]. Active Transport, no gene assigned.
- Uridine-5'-TrIphosphate [cytoplasm] <=> Uridine-5'-TrIphosphate [extracellular]. Facilitated Diffusion, no gene assigned.
- Beta-Alanine [cytoplasm] <=> Beta-Alanine [extracellular]. Amino Acid Transporter Atb0+ Facilitated Diffusion, no gene assigned.
- Spermidine [cytoplasm] <=> Spermidine [extracellular]. Active Transport, no gene assigned.
- ATP [peroxisome] + H2O [peroxisome] + Taurocholic acid [peroxisome] => ADP [peroxisome] + H+ [peroxisome] + Orthophosphate [peroxisome] + Taurocholic acid [extracellular]. Vesicular Transport, no gene assigned.
- Taurocholic acid [extracellular] <=> Taurocholic acid [cytoplasm]. Bile Acid Intracellular Transport, no gene assigned. unknown mechanism, however bile acids need to be secreted out of the cell NJ
- ATP [peroxisome] + H2O [peroxisome] + Taurochenodeoxycholate [peroxisome] => ADP [peroxisome] + H+ [peroxisome] + Orthophosphate [peroxisome] + Taurochenodeoxycholate [extracellular]. Vesicular Transport, no gene assigned.
- Taurochenodeoxycholate [extracellular] <=> Taurochenodeoxycholate [cytoplasm]. Bile Acid Intracellular Transport, no gene assigned. unknown mechanism, however bile acids need to be secreted out of the cell NJ
- Citrate [extracellular] + H+ [extracellular] <=> Citrate [cytoplasm] + H+ [cytoplasm]. Active Transport, no gene assigned.
- ATP [cytoplasm] <=> ATP [extracellular]. ATP Exporter (ATP-E) Tcdb:9.A.6.1.1, no gene assigned.
- L-Glutamate [extracellular] + Sodium [extracellular] => L-Glutamate [cytoplasm] + Sodium [cytoplasm]. Major Facilitator (Mfs) Tcdb:2.A.18.6.3, encoded by SLC38A3.
- Formaldehyde [extracellular] <=> Formaldehyde [cytoplasm]. Free Diffusion, no gene assigned.
- Orthophosphate [cytoplasm] => Orthophosphate [extracellular]. Facilitated Diffusion, no gene assigned.
- Reduced Glutathione [cytoplasm] => Reduced Glutathione [extracellular]. Utilized Transport, no gene assigned.
- D-Ribitol [cytoplasm] => D-Ribitol [extracellular]. Ribitol Transport via Passive Diffusion, no gene assigned.
- Fatty Acid Retinol [cytoplasm] => Fatty Acid Retinol [extracellular]. Fatty Acid Retinol Efflux, no gene assigned.
- Fatty Acid 9-Cis-Retinol [cytoplasm] => Fatty Acid 9-Cis-Retinol [extracellular]. Fatty Acid Retinol Efflux (9-Cis), no gene assigned.
- Fatty Acid 11-Cis-Retinol [cytoplasm] => Fatty Acid 11-Cis-Retinol [extracellular]. Fatty Acid Retinol Efflux (11-Cis), no gene assigned.
- Retinal [cytoplasm] <=> Retinal [extracellular]. Transport of Retinal, no gene assigned. curation of Harvey. Addition of new rxns to Recon for enabling accurate whole-body physiology. Genes/proteins for the metabolic reactions occurance in the respective organ come from Human proteome data by Kim et al. Corresponding metabolites needed to be mentioned with transport reactions.
- All-Trans-Retinoate [cytoplasm] <=> All-Trans-Retinoate [extracellular]. Retinoic Acid Transport, no gene assigned.
- D-Ribose [extracellular] <=> D-Ribose [cytoplasm]. Ribose Transport via Diffusion, no gene assigned.
- H+ [extracellular] + D-Ribose [extracellular] => H+ [cytoplasm] + D-Ribose [cytoplasm]. Ribose Transport in via Proton Symporter, no gene assigned.
- R Total 2 Position [extracellular] + ATP [cytoplasm] + CoA [cytoplasm] => R Total 2 Coenzyme A [cytoplasm] + AMP [cytoplasm] + Diphosphate [cytoplasm]. Uptake of Rtotal2, encoded by SLC27A4. PMID 12856180. major intestinal fatty acid transport protein, may also act in co-ordination with acyl co-A synthetase. The transport is ATP driven, further the transporter itself has fatty acid activating enzymic properties (PMID: 12856180).
- R Total 2 Position [extracellular] <=> R Total 2 Position [cytoplasm]. Rtotal2 Transport, no gene assigned.
- Selenomethionine [extracellular] <=> Selenomethionine [cytoplasm]. Assumed Passive Diffusion into Extracellular Space, no gene assigned. no evidence found for specific transporter
- Sodium [extracellular] + Selenomethionine [extracellular] => Sodium [cytoplasm] + Selenomethionine [cytoplasm]. Transport in via Sodium Symport into Extracellular Space, encoded by SLC38A1 or SLC6A14 or SLC38A2 or SLC22A5 or ((SLC6A19) and (CLTRN)) or ((SLC6A19) and (ACE2)). The results of the present study unequivocally prove the existence of a common Na+-dependent transport mechanism for Se-Met and Met in the jejunal BBM. SeMet and Met were actively transported across the BBM by a mechanism specific for neutral amino acids.
- S-Sulfo-L-Cysteine [cytoplasm] <=> S-Sulfo-L-Cysteine [extracellular]. Secretion of Sulfocysteine into Extracellular Space, no gene assigned. sulfocysteine is exfreted in urine
- Sphingosylphosphorylcholine [cytoplasm] <=> Sphingosylphosphorylcholine [extracellular]. Sphingosylphosphorylcholine Transport (Diffusion), no gene assigned.
- (2S,3R)-2-Azaniumyl-3-Hydroxyoctadecyl Phosphate [cytoplasm] <=> (2S,3R)-2-Azaniumyl-3-Hydroxyoctadecyl Phosphate [extracellular]. Transport of (2S,3R)-2-Azaniumyl-3-Hydroxyoctadecyl Phosphate, no gene assigned. PMID 15585321. unknown mechanism for transport, may be vesicular/caveolar/other ... intracellular transport and extracellular export mechanisms must exist - see for example: PMID: 15585321 NJ
- Sphingosine [cytoplasm] <=> Sphingosine [extracellular]. Passive Diffusion into Extracellular Space, no gene assigned. evidenced in intestinal cells. The mechanism of absorption of sphingosine was studied in human intestinal epithelial cells Caco-2 and HT-29-D4. The experiments were performed below the critical micellar concentration of sphingosine which was evaluated to 6 microM by surface tension measurements. [3H]Sphingosine uptake was not inhibited by Na+-free conditions, ATP depletion, L-cycloserine or methyl-beta-cyclodextrin, consistent with a passive diffusion mechanism independent of lipid raft integrity. Molecular modeling studies suggested that sphingosine can adopt two distinct conformations: a hig
- Sphinganine [extracellular] <=> Sphinganine [cytoplasm]. Passive Diffusion into Extracellular Space, no gene assigned. evidenced in intestinal cells
- ATP [cytoplasm] + H2O [cytoplasm] + Sphingomyelin [cytoplasm] => ADP [cytoplasm] + H+ [cytoplasm] + Orthophosphate [cytoplasm] + Sphingomyelin [extracellular]. Extracellular Transport of Sphingomyeline, Active Transport (EC 3.6.3.44), encoded by ABCB1 or ABCC1. When situated in a membrane, sphingolipids first of all can diffuse as monomers in four directions. If we do not take into account the motions of the entire molecule that do not result in transport, like the rotation around their longitudinal axis and the wobble (279), sphingolipids can diffuse laterally in the two-dimensional plane of the membrane
- ATP [lysosome] + H2O [lysosome] + Sphingomyelin [extracellular] => ADP [lysosome] + H+ [lysosome] + Orthophosphate [lysosome] + Sphingomyelin [lysosome]. Endocytosis of Sphingomyelin, no gene assigned.
- Sphingomyelin [cytoplasm] => Sphingomyelin [extracellular]. Transport of Sphingomyeline, no gene assigned. When situated in a membrane, sphingolipids first of all can diffuse as monomers in four directions. If we do not take into account the motions of the entire molecule that do not result in transport, like the rotation around their longitudinal axis and the wobble (279), sphingolipids can diffuse laterally in the two-dimensional plane of the membrane
- Sphingomyelin [Golgi] => Sphingomyelin [extracellular]. Vesicle Transport of Sphingomyelin from Golgi to Extracellular, no gene assigned.
- ATP [cytoplasm] + H2O [cytoplasm] + Sphingosine 1-Phosphate [cytoplasm] => ADP [cytoplasm] + H+ [cytoplasm] + Orthophosphate [cytoplasm] + Sphingosine 1-Phosphate [extracellular]. Export Mediated by ATP Binding Cassette (ABC) Transporters (EC 3.6.3.44), encoded by ABCC1 or ABCA1. evidenced in mast cells (ABCC1), astrocytes (ABCA1), endothelial cells (ABCA1 & ABCC1) but not in erythrocytes
- Sphingosine 1-Phosphate [cytoplasm] <=> Sphingosine 1-Phosphate [extracellular]. Sphingosine-1-Phosphate Transport, no gene assigned. PMID 10751414. unknown mechanism, however sphs1p is known to have intracellular and extracellular activity and signal transduction functions (PMID: 10751414). NJ
- H+ [cytoplasm] + Spermine [extracellular] <=> H+ [extracellular] + Spermine [cytoplasm]. Spermine Transport via Proton Antiport, no gene assigned. taken from RBC model
- Squalene [cytoplasm] => Squalene [extracellular]. Transport of Squalene, Extracellular Space, within Chylomicron, no gene assigned. Lipids, retinyl palmitate, squalene and non-cholesterol sterols were measured at baseline and after 3, 4, 6, 9, 12 and 24 h postprandially in plasma, chylomicron, VLDL and VLDL bottom and, in six randomly chosen subjects, also in IDL, LDL and HDL. In the fasting samples, squalene was mainly transported in LDL and HDL, whereas in squalene-supplemented postprandium most of squalene was carried in the triglyceride-rich lipoproteins. Postprandial squalene and retinyl palmitate curves closely resembled each other. After the squalene-enriched dietary fat load, squalene was significantly increased co
- O-Octadecanoyl-R-Carnitine [extracellular] <=> O-Octadecanoyl-R-Carnitine [cytoplasm]. Transport of O-Octadecanoyl-R-Carnitine, no gene assigned. Added during debugging the metabolomic data sets, to enable their uptake by kidney only, and not other organs.
- Stearidonic Acid C18:4, N-3 [extracellular] <=> Stearidonic Acid C18:4, N-3 [cytoplasm]. Fatty Acid Transport via Diffusion, no gene assigned.
- Succinic Semialdehyde [cytoplasm] <=> Succinic Semialdehyde [extracellular]. Transport of Succinic Semialdehyde, Extracellular Space, no gene assigned. No evidence found for such reaction, so diffusion assumed.
- Triglyceride [extracellular] <=> Triglyceride [cytoplasm]. Triacylglycerol Transport, no gene assigned.
- Taurine [cytoplasm] => Taurine [extracellular]. Secretion of Taurine, no gene assigned. taurine is an osmolyte that aids in osmoregulation. Reactive oxygen species (ROS) and eicosanoids activate tyrosine-kinase cascade, resulting in activation of volume sensitive taurine channel. Further ROS causes membrane permeabilization that results in taruine loss.
- ATP [cytoplasm] + H2O [cytoplasm] + Cia-5,8, Tetradecadienoic Acid [cytoplasm] => ADP [cytoplasm] + H+ [cytoplasm] + Orthophosphate [cytoplasm] + Cia-5,8, Tetradecadienoic Acid [extracellular]. Transport of Cis-5, 8-Tetradecadienoic Acid, Active Transport, no gene assigned. energy required for efflux of long chain fatty acids. We surmised that E. coli already possesses the ability to secrete FFA via native drug efflux pumps or other transport machinery and sought to identify the genes responsible in this study such that they could be overexpressed to allow improved production of FFA.
- Cia-5,8, Tetradecadienoic Acid [cytoplasm] <=> Cia-5,8, Tetradecadienoic Acid [extracellular]. Transport of Cis-5, 8-Tetradecadienoic Acid, Diffusion, no gene assigned. no evidence for such reaction,diffusion is assumed.
- 9Z,12Z,15Z,18Z,21Z-Tetracosapentaenoic Acid [extracellular] <=> 9Z,12Z,15Z,18Z,21Z-Tetracosapentaenoic Acid [cytoplasm]. Fatty Acid Transport via Diffusion, no gene assigned.
- 6Z,9Z,12Z,15Z,18Z-Tetracosapentaenoic Acid [extracellular] <=> 6Z,9Z,12Z,15Z,18Z-Tetracosapentaenoic Acid [cytoplasm]. Fatty Acid Transport via Diffusion, no gene assigned.
- 9Z,12Z,15Z,18Z-Tetracosatetraenoic Acid [extracellular] <=> 9Z,12Z,15Z,18Z-Tetracosatetraenoic Acid [cytoplasm]. Fatty Acid Transport via Diffusion, no gene assigned.
- 5,6,7,8-Tetrahydrobiopterin [cytoplasm] <=> 5,6,7,8-Tetrahydrobiopterin [extracellular]. Transport of 5,6,7,8-Tetrahydrobiopterin, no gene assigned. curation of Harvey. Addition of new rxns to Recon for enabling accurate whole-body physiology. Genes/proteins for the metabolic reactions occurance in the respective organ come from Human proteome data by Kim et al. Corresponding metabolites needed to be mentioned with transport reactions.
- H+ [extracellular] <=> H+ [cytoplasm]. Proton Diffusion, no gene assigned. taken from RBC model
- Thiamin Monophosphate [extracellular] <=> Thiamin Monophosphate [cytoplasm]. Thiamine Monophosphate Transport (Passive - Red Blood Cell), no gene assigned. taken from RBC model
- N6,N6,N6-Trimethyl-L-Lysine [cytoplasm] <=> N6,N6,N6-Trimethyl-L-Lysine [extracellular]. Transport of N6, N6, N6-Trimethyl-L-Lysine, Diffusion, no gene assigned. no evidence for such reaction,diffusion is assumed.
- Timnodonic Acid C20:5, N-3 [extracellular] <=> Timnodonic Acid C20:5, N-3 [cytoplasm]. Fatty Acid Transport via Diffusion, no gene assigned.
- Trehalose [extracellular] <=> Trehalose [cytoplasm]. Transport of Trehalose, Reversible, no gene assigned.
- ATP [cytoplasm] + CoA [cytoplasm] + Tetradecanoic Acid [extracellular] => AMP [cytoplasm] + Diphosphate [cytoplasm] + Myristoyl Coenzyme A [cytoplasm]. Uptake of Hexadecanoate, no gene assigned.
- Tetradecanoic Acid [extracellular] <=> Tetradecanoic Acid [cytoplasm]. Tetradecanoate (Transport), encoded by SLC27A2.
- ATP [cytoplasm] + H2O [cytoplasm] + 9E-Tetradecenoic Acid (N-C14:1) [cytoplasm] => ADP [cytoplasm] + H+ [cytoplasm] + Orthophosphate [cytoplasm] + 9E-Tetradecenoic Acid (N-C14:1) [extracellular]. Active Transport of Tetradecenoate (N-C14:1), no gene assigned. transport of long chain fatty acids, energy dependant. We surmised that E. coli already possesses the ability to secrete FFA via native drug efflux pumps or other transport machinery and sought to identify the genes responsible in this study such that they could be overexpressed to allow improved production of FFA.